One subsystem of 76856.6 (emmamglass/Bacterial_Pathogens_GENRE_Database), a genome-scale metabolic model of Fusobacterium nucleatum subsp. nucleatum: 15 reactions and 14 genes.
The model file names no subsystems; reactions are grouped by the subsystem or pathway that their identifiers have in BiGG, VMH, KEGG or MetaCyc, so a group may be only a fragment of its pathway.
The model names genes by KEGG entries, such as fnu:FN1547. These are probably homologs, not this organism's own genes.

reaction | equation | compartment | EC | gene rule | PMID
Protein-N(pai)-phosphohistidine:sugar N(pai)-phosphotransferase | N-Acetyl-beta-D-glucosamine + Protein N-pros-phosphohistidine ⇌ N-Acetyl-D-glucosamine 6-phosphate + Protein histidine | cytosol | 2.7.1.69 | fnu:FN1547 | -
N-Acetyl-D-glucosamine 6-phosphate 2-epimerase | N-Acetyl-D-glucosamine 6-phosphate ⇌ N-Acetylmannosamine 6-phosphate | cytosol | 5.1.3.9 | fnu:FN1476 | -
N-Acetyl-D-glucosamine-6-phosphate amidohydrolase | H2O + N-Acetyl-D-glucosamine 6-phosphate ⇌ Acetate + D-Glucosamine phosphate | cytosol | 3.5.1.25 | fnu:FN1133 | -
Phosphoglucosamine Mutase | D-Glucosamine phosphate ⇌ D-Glucosamine1-phosphate | cytosol | 5.4.2.10 | fnu:FN0366 | -
Glucosamine-1-Phosphate N-Acetyltransferase | Acetyl-CoA + D-Glucosamine1-phosphate → CoA + H+ + N-Acetyl-D-glucosamine1-phosphate | cytosol | 2.3.1.157 | fnu:FN1991 | -
Udp-N-Acetylglucosamine Diphosphorylase | N-Acetyl-D-glucosamine1-phosphate + UTP ⇌ PPi + UDP-N-acetylglucosamine | cytosol | 2.7.7.23 | fnu:FN1991 | -
Phosphoenolpyruvate:Udp-N-Acetyl-D-Glucosamine 1-Carboxyvinyl-Transferase | UDP-N-acetylglucosamine + Phosphoenolpyruvate → UDP-N-acetylglucosamine enolpyruvate + Phosphate | cytosol | 2.5.1.7 | fnu:FN1520 | -
UDP-N-acetylmuramate:NADP+ oxidoreductase | NADP + UDP-MurNAc ⇌ NADPH + H+ + UDP-N-acetylglucosamine enolpyruvate | cytosol | 1.1.1.158, 1.3.1.98 | fnu:FN1455 | -
UDP-N-acetylmuramate:NADP+ oxidoreductase | UDP-MurNAc + NAD ⇌ NADH + H+ + UDP-N-acetylglucosamine enolpyruvate | cytosol | 1.1.1.158, 1.3.1.98 | fnu:FN1455 | -
Udp-N-Acetylglucosamine Hydro-Lyase (Inverting; Udp-2-Acetamido-2,6-Dideoxy-Beta-L-Arabino-Hexos-4-Ulose-Forming) | UDP-N-acetylglucosamine → UDP-2-acetamido-2,6-dideoxy-beta-L-arabino-4-hexulose + H2O | cytosol | 4.2.1.115 | bson:S101395_00295 or fnu:FN1689 | -
D-Glucosamine-6-Phosphate Aminohydrolase (Ketol Isomerizing) | H2O + D-Glucosamine phosphate ⇌ NH3 + 6-O-phosphonato-beta-D-fructofuranose | cytosol | 3.5.99.6 | fnu:FN1143 | -
Protein-N(pai)-phosphohistidine:sugar N(pai)-phosphotransferase | N-Acetylmuramate + Protein N-pros-phosphohistidine ⇌ 2-acetamido-3-O-[(1R)-1-carboxylatoethyl]-2-deoxy-6-O-phosphonato-beta-D-glucopyranose + Protein histidine | cytosol | 2.7.1.69 | fnu:FN0915 | -
N-Acetylneuraminate pyruvate-lyase (N-acetyl-D-mannosamine-forming) | 5-acetamido-3,5-dideoxy-D-glycero-beta-D-galacto-non-2-ulopyranosonate ⇌ N-Acetyl-D-mannosamine + Pyruvate | cytosol | 4.1.3.3 | fnu:FN1475 | -
UDP-2,4-bis(acetamido)-2,4,6-trideoxy-beta-L-altropyranose hydrolase | UDP-2,4-bis(acetamido)-2,4,6-trideoxy-beta-L-altropyranose + H2O ⇌ 2,4-Bis(acetamido)-2,4,6-trideoxy-beta-L-altropyranose + UDP | cytosol | 3.6.1.57 | jeo:JMA_28180 | -
phosphoenolpyruvate:2,4-bis(acetylamino)-2,4,6-trideoxy-beta-L-altropyranose transferase (phosphate-hydrolysing, 2,7-acetylamino-transfering, 2-carboxy-2-oxoethyl-forming) | 2,4-Bis(acetamido)-2,4,6-trideoxy-beta-L-altropyranose + H2O + Phosphoenolpyruvate → 5,7-Bis(acetylamino)-3,5,7,9-tetradeoxy-L-glycero-alpha-L-manno-2-nonulopyranosonic acid + Phosphate | cytosol | 2.5.1.97 | flm:MY04_2866 | -

Genes: fnu:FN0366, fnu:FN1476, fnu:FN1547, fnu:FN0915, fnu:FN1475, fnu:FN1991, fnu:FN1520, fnu:FN1143, bson:S101395_00295, fnu:FN1689, fnu:FN1133, fnu:FN1455, flm:MY04_2866, jeo:JMA_28180

Subsystem: Amino sugar and nucleotide sugar metabolism